Valine, leucine, and isoleucine metabolism in Escherichia coli (genome 562.53992)
Subsystem of BiGGr 562_53992, a genome-scale metabolic model of Escherichia coli (genome 562.53992). It holds 16 reactions and 17 genes.
The model file names no subsystems; reactions are grouped by the subsystem or pathway that their identifiers have in BiGG, VMH, KEGG or MetaCyc, so a group may be only a fragment of its pathway.

1. 3-isopropylmalate dehydrogenase (IPMD), EC 1.1.1.85
   (2R,3S)-3-isopropylmalate(2-) + NAD(1-) => (2S)-2-isopropyl-3-oxosuccinate(2-) + hydron + NADH(2-)  (cytosol)
   Genes: MKKCJAIF_02707 or MKKCJAIF_05003
   Rhea 10892

2. 2-Oxo-4-methyl-3-carboxypentanoate decarboxylation (OMCDC), EC 1.1.1.85
   (2S)-2-isopropyl-3-oxosuccinate(2-) + hydron => 4-methyl-2-oxopentanoate + CO2  (cytosol)
   Genes: GAP
   Rhea 25078

3. leucine transaminase (irreversible) (LEUTAi), EC 2.6.1.42, 2.6.1.6, 2.6.1.67
   4-methyl-2-oxopentanoate + L-glutamate(1-) => 2-oxoglutarate(2-) + L-leucine zwitterion  (cytosol)
   Genes: MKKCJAIF_01971 or MKKCJAIF_02294
   Rhea 18321

4. isoleucine transaminase (ILETA), EC 2.6.1.42
   2-oxoglutarate(2-) + L-isoleucine zwitterion <=> (S)-3-methyl-2-oxovalerate + L-glutamate(1-)  (cytosol)
   Genes: MKKCJAIF_01971
   Rhea 24801

5. valine transaminase (VALTA), EC 2.6.1.42, 2.6.1.6
   2-oxoglutarate(2-) + L-valine zwitterion <=> 3-methyl-2-oxobutanoate + L-glutamate(1-)  (cytosol)
   Genes: MKKCJAIF_01971
   Rhea 24813

6. 2-isopropylmalate synthase (IPPS), EC 2.3.3.13
   3-methyl-2-oxobutanoate + acetyl-CoA(4-) + H2O => (2S)-2-isopropylmalate(2-) + coenzyme A(4-) + hydron  (cytosol)
   Genes: MKKCJAIF_02708
   Rhea 21524

7. 2-isopropylmalate hydratase (IPPMIb), EC 4.2.1.33
   2-isopropylmaleate(2-) + H2O <=> (2S)-2-isopropylmalate(2-)  (cytosol)
   Genes: MKKCJAIF_02705 and MKKCJAIF_02706
   Rhea 16293

8. 2-aceto-2-hydroxybutanoate synthase (ACHBS), EC 2.2.1.6
   2-oxobutanoate + hydron + pyruvate => (S)-2-acetyl-2-hydroxybutanoate + CO2  (cytosol)
   Genes: (MKKCJAIF_01876 and MKKCJAIF_01877) or (MKKCJAIF_02710 and MKKCJAIF_02711)
   Rhea 27654

9. ketol-acid reductoisomerase (2-Acetolactate) (KARA2), EC 1.1.1.86
   (S)-2-acetyl-2-hydroxybutanoate + hydron + NADPH(4-) <=> (2R,3R)-2,3-dihydroxy-3-methylpentanoate + NADP(3-)  (cytosol)
   Genes: MKKCJAIF_01975
   Rhea 13493

10. Dihydroxy-acid dehydratase (2,3-dihydroxy-3-methylpentanoate) (DHAD2), EC 4.2.1.9
   (2R,3R)-2,3-dihydroxy-3-methylpentanoate => (S)-3-methyl-2-oxovalerate + H2O  (cytosol)
   Genes: MKKCJAIF_01972
   Rhea 27694

11. ketol-acid reductoisomerase (2,3-dihydroxy-3-methylbutanoate) (KARA1), EC 1.1.1.383, 1.1.1.86
   (R)-2,3-dihydroxy-3-methylbutanoate + NADP(3-) <=> (2S)-2-hydroxy-2-methyl-3-oxobutanoate + hydron + NADPH(4-)  (cytosol)
   Genes: MKKCJAIF_01975
   Rhea 22068

12. acetolactate synthase (ACLS), EC 2.2.1.6
   hydron + 2 pyruvate => (2S)-2-hydroxy-2-methyl-3-oxobutanoate + CO2  (cytosol)
   Genes: (MKKCJAIF_02710 and MKKCJAIF_02711) or (MKKCJAIF_01876 and MKKCJAIF_01877)
   Rhea 25249

13. Valine-pyruvate aminotransferase (VPAMTr), EC 2.6.1.66
   3-methyl-2-oxobutanoate + L-alanine <=> pyruvate + L-valine zwitterion  (cytosol)
   Genes: MKKCJAIF_01725
   Rhea 22912

14. dihydroxy-acid dehydratase (2,3-dihydroxy-3-methylbutanoate) (DHAD1), EC 4.2.1.9
   (R)-2,3-dihydroxy-3-methylbutanoate => 3-methyl-2-oxobutanoate + H2O  (cytosol)
   Genes: MKKCJAIF_01972
   Rhea 24809

15. 3-isopropylmalate dehydratase (IPPMIa), EC 4.2.1.33
   (2R,3S)-3-isopropylmalate(2-) <=> 2-isopropylmaleate(2-) + H2O  (cytosol)
   Genes: MKKCJAIF_02705 and MKKCJAIF_02706
   Rhea 10676

16. L-threonine deaminase (THRD_L), EC 4.3.1.19
   L-threonine zwitterion => 2-oxobutanoate + ammonium  (cytosol)
   Genes: MKKCJAIF_01973 or MKKCJAIF_01241
   Rhea 22108

Genes: MKKCJAIF_01971, MKKCJAIF_02705, MKKCJAIF_02706, MKKCJAIF_01876, MKKCJAIF_01877, MKKCJAIF_02710, MKKCJAIF_02711, MKKCJAIF_01972, MKKCJAIF_02294, MKKCJAIF_02707, MKKCJAIF_05003, MKKCJAIF_01975, MKKCJAIF_02708, MKKCJAIF_01973, MKKCJAIF_01241, MKKCJAIF_01725, GAP